One subsystem of filtered-Reactions.tbl (DriesClose/Validation-PaRMMoSaHN), a genome-scale metabolic model of an organism or community that the file does not name: 20 reactions and 2 genes.

1. UDPglucuronate beta-D-glucuronosyltransferase(acceptor-unspecific), EC 2.4.1.17
   UDPglucuronate + Estrone <-> UDP + Estrone glucuronide  (cytosol)
   Genes: EGBHEG_21365 or EGBHEG_25485

2. UDPglucuronate beta-D-glucuronosyltransferase(acceptor-unspecific), EC 2.4.1.17
   2 H+ + 2 UDPglucuronate + Bilirubin -> 2 UDP + Bilirubin-bisglucuronoside  (cytosol)
   Genes: EGBHEG_21365 or EGBHEG_25485

3. UDPglucuronate beta-D-glucuronosyltransferase(acceptor-unspecific), EC 2.4.1.17
   UDPglucuronate + Androsterone <-> UDP + Androsterone glucuronide  (cytosol)
   Genes: EGBHEG_21365 or EGBHEG_25485

4. 17beta-hydroxysteroid UDP-glucuronosyltransferase, EC 2.4.1.17
   UDPglucuronate + Testosterone <-> UDP + Testosterone glucuronide  (cytosol)
   Genes: EGBHEG_21365 or EGBHEG_25485

5. rxn02078, EC 2.4.1.17
   H+ + UDPglucuronate + Tretin M -> UDP + Retinoyl glucuronide  (cytosol)
   Genes: EGBHEG_21365 or EGBHEG_25485

6. UDPglucuronate beta-D-glucuronosyltransferase(acceptor-unspecific), EC 2.4.1.17
   UDPglucuronate + Estradiol <-> UDP + Estradiol-17beta 3-glucuronide  (cytosol)
   Genes: EGBHEG_21365 or EGBHEG_25485

7. UDPglucuronate beta-D-glucuronosyltransferase(acceptor-unspecific), EC 2.4.1.17
   UDPglucuronate + Etiocholan-3alpha-ol-17-one <-> UDP + Etiocholan-3alpha-ol-17-one 3-glucuronide  (cytosol)
   Genes: EGBHEG_21365 or EGBHEG_25485

8. UDPglucuronate beta-D-glucuronosyltransferase(acceptor-unspecific), EC 2.4.1.17
   UDPglucuronate + 2-Methoxyestrone <-> UDP + 2-Methoxyestrone 3-glucuronide  (cytosol)
   Genes: EGBHEG_21365 or EGBHEG_25485

9. UDPglucuronate beta-D-glucuronosyltransferase(acceptor-unspecific), EC 2.4.1.17
   UDPglucuronate + 2-Methoxyestradiol-17beta <-> UDP + 2-Methoxy-estradiol-17beta 3-glucuronide  (cytosol)
   Genes: EGBHEG_21365 or EGBHEG_25485

10. UDPglucuronate beta-D-glucuronosyltransferase(acceptor-unspecific), EC 2.4.1.17
   UDPglucuronate + Estriol <-> UDP + 16-Glucuronide-estriol  (cytosol)
   Genes: EGBHEG_21365 or EGBHEG_25485

11. UDP-glucuronate beta-D-glucuronosyltransferase, EC 2.4.1.17
   UDPglucuronate + Trichloroethanol <-> UDP + Urochloralic acid  (cytosol)
   Genes: EGBHEG_21365 or EGBHEG_25485

12. rxn11787, EC 2.4.1.17
   UDPglucuronate + SN-38 <-> UDP + SN-38G  (cytosol)
   Genes: EGBHEG_21365 or EGBHEG_25485

13. rxn11789, EC 2.4.1.17
   UDPglucuronate + Codeine <-> UDP + Codeine-6-glucuronide  (cytosol)
   Genes: EGBHEG_21365 or EGBHEG_25485

14. rxn11790, EC 2.4.1.17
   UDPglucuronate + Morphine <-> UDP + Morphine-3-glucuronide  (cytosol)
   Genes: EGBHEG_21365 or EGBHEG_25485

15. rxn11791, EC 2.4.1.17
   UDPglucuronate + Morphine <-> UDP + Morphine-6-glucuronide  (cytosol)
   Genes: EGBHEG_21365 or EGBHEG_25485

16. UDPglucuronate beta-D-glucuronosyltransferase (acceptor-unspecific), EC 2.4.1.17
   UDPglucuronate + ROH <-> UDP + Glucuronide  (cytosol)
   Genes: EGBHEG_21365 or EGBHEG_25485

17. UDP-glucuronate glucuronohydrolase, EC 2.4.1.17
   H2O + UDPglucuronate -> UDP + Glucuronate  (cytosol)
   Genes: EGBHEG_21365 or EGBHEG_25485

18. UDP-glucuronate glucuronohydrolase, EC 2.4.1.17
   H2O + UDPglucuronate -> UDP + beta-D-Glucuronic acid  (cytosol)
   Genes: EGBHEG_21365 or EGBHEG_25485

19. R09426, EC 2.4.1.17
   UDPglucuronate + 4-(Methylnitrosamino)-1-(3-pyridyl)-1-butanol <-> UDP + 4-(Methylnitrosamino)-1-(3-pyridyl)-1-butanol glucuronide  (cytosol)
   Genes: EGBHEG_21365 or EGBHEG_25485

20. R09427, EC 2.4.1.17
   H+ + UDPglucuronate + 4-(Methylnitrosamino)-1-(3-pyridyl)-1-butanol <-> UDP + NNAL-N-glucuronide  (cytosol)
   Genes: EGBHEG_21365 or EGBHEG_25485

Genes: EGBHEG_21365, EGBHEG_25485

Subsystem: nicotine degradation IV